Cardiolipin Biosynthesis CL(18:1(9Z)/18:1(11Z)/20:0/20:1(11Z)) (SMP0081603, PW082619)

Organism: Arabidopsis thaliana
Category: Metabolite Pathway / Metabolic

Description
Cardiolipin (CL) is an important component of the inner mitochondrial membrane, and it is essential for the optimal function of numerous enzymes that are involved in mitochondrial energy metabolism (Wikipedia). Cardiolipin biosynthesis occurs mainly in the mitochondria. All membrane-localized enzymes are coloured dark green in the image. First, dihydroxyacetone phosphate (or glycerone phosphate) from glycolysis is used by the chloroplastic enzyme glycerol-3-phosphate dehydrogenase [NAD(+)] to synthesize sn-glycerol 3-phosphate. Second, the mitochondrial enzyme glycerol-3-phosphate acyltransferase esterifies an acyl-group to the sn-1 position of sn-glycerol 3-phosphate to form 1-acyl-sn-glycerol 3-phosphate (lysophosphatidic acid or LPA). Third, the enzyme 1-acyl-sn-glycerol-3-phosphate acyltransferase converts LPA into phosphatidic acid (PA or 1,2-diacyl-sn-glycerol 3-phosphate) by esterifying an acyl-group to the sn-2 position of the glycerol backbone. PA is then transferred to the inner mitochondrial membrane to continue cardiolipin synthesis. Fourth, magnesium-dependent phosphatidate cytidylyltransferase catalyzes the conversion of PA into CDP-diacylglycerol. Fifth, CDP-diacylglycerol--glycerol-3-phosphate 3-phosphatidyltransferase synthesizes phosphatidylglycerophosphate (PGP). Sixth, phosphatidylglycerophosphatase and protein-tyrosine phosphatase dephosphorylates PGP to form phosphatidylglycerol (PG). Last, cardiolipin synthase catalyzes the synthesis of cardiolipin by transferring a phosphatidyl group from a second CDP-diacylglycerol to PG. It requires a divalent metal cation cofactor.

Reactions
1. NADH + Dihydroxyacetone phosphate + Hydrogen Ion => NAD + Glycerol 3-phosphate; catalyst: Glycerol-3-phosphate dehydrogenase [NAD(+)], chloroplastic (DHAPRD)
2. Oleoyl-CoA + Glycerol 3-phosphate => Coenzyme A + LPA(18:1(9Z)/0:0); catalyst: glycerol-3-phosphate acyltransferase 1 (GPAT1)
3. LPA(18:1(9Z)/0:0) + cis-Vaccenoyl-CoA => Coenzyme A + PA(18:1(9Z)/18:1(11Z)); catalyst: 1-acyl-sn-glycerol-3-phosphate acyltransferase 3 (LPAT3)
4. Transport: PA(18:1(9Z)/18:1(11Z)) [Mitochondrial Outer Membrane] => PA(18:1(9Z)/18:1(11Z)) [Mitochondrial Inner Membrane]
5. Cytidine triphosphate + PA(18:1(9Z)/18:1(11Z)) => CDP-DG(18:1(9Z)/18:1(11Z)) + Pyrophosphate; catalyst: Phosphatidate cytidylyltransferase 1 (CDS1); EC 2.7.7.41
6. CDP-DG(18:1(9Z)/18:1(11Z)) + Glycerol 3-phosphate => Cytidine monophosphate + PGP(18:1(9Z)/18:1(11Z)); catalyst: CDP-diacylglycerol--glycerol-3-phosphate 3-phosphatidyltransferase 1, chloroplastic (PGP1); EC 2.7.8.5
7. Water + PGP(18:1(9Z)/18:1(11Z)) => PG(18:1(9Z)/18:1(11Z)) + Phosphate; catalyst: Putative dual specificity protein phosphatase DSP8 (AT2G35680)
8. CDP-DG(20:0/20:1(11Z)) + PG(18:1(9Z)/18:1(11Z)) => Cytidine monophosphate + CL(18:1(9Z)/18:1(11Z)/20:0/20:1(11Z)); catalyst: Cardiolipin synthase (CMP-forming), mitochondrial (CLS)

Linked pathways
Glycolysis via Dihydroxyacetone phosphate

Proteins
Cardiolipin synthase (CMP-forming), mitochondrial (CLS, Q93YW7); Phosphatidate cytidylyltransferase 1 (CDS1, O04928); 1-acyl-sn-glycerol-3-phosphate acyltransferase 3 (LPAT3, Q9SYC8); Putative dual specificity protein phosphatase DSP8 (AT2G35680, Q9ZQP1); glycerol-3-phosphate acyltransferase 1 (GPAT1, Q9SHJ5); CDP-diacylglycerol--glycerol-3-phosphate 3-phosphatidyltransferase 1, chloroplastic (PGP1, O80952); Glycerol-3-phosphate dehydrogenase [NAD(+)] 1, chloroplastic (DHAPRD, Q9SCX9)

Metabolites
CDP-DG(18:1(9Z)/18:1(11Z)); CDP-DG(20:0/20:1(11Z)); CL(18:1(9Z)/18:1(11Z)/20:0/20:1(11Z)); Coenzyme A; Cytidine monophosphate; Cytidine triphosphate; Dihydroxyacetone phosphate; Glycerol 3-phosphate; Hydrogen Ion; LPA(18:1(9Z)/0:0); NAD; NADH; Oleoyl-CoA; PA(18:1(9Z)/18:1(11Z)); PG(18:1(9Z)/18:1(11Z)); PGP(18:1(9Z)/18:1(11Z)); Phosphate; Pyrophosphate; Water; cis-Vaccenoyl-CoA

References
PMID 22409430, PMID 22303259, PMID 9628582, PMID 27862469, PMID 14593172, PMID 12897259, PMID 11130712, PMID 14993207, PMID 9085581, PMID 12068104, PMID 10617197